EMBL GEMs Sinorhizobium fredii HH103: Glyoxylate Metabolism
Organism: Sinorhizobium fredii HH103
3 reactions and 5 genes.
The model file names no subsystems; reactions are grouped by the subsystem or pathway that their identifiers have in BiGG, VMH, KEGG or MetaCyc, so a group may be only a fragment of its pathway.

reaction | equation | compartment | EC | gene rule | PMID
Glyoxalate carboligase | 2 Glyoxylate + H+ => 2-Hydroxy-3-oxopropanoate + CO2 | cytosol | 4.1.1.47 | WP_014331315.1 | -
Glycolate dehydrogenase (NAD) | Glyoxylate + H+ + NADH => Glycolate + NAD+ | cytosol | 1.1.1.79 | WP_014329080.1 or WP_014329828.1 or WP_014330518.1 or WP_041410253.1 | -
Glycolate dehydrogenase (NADP) | Glyoxylate + H+ + NADPH => Glycolate + NADP+ | cytosol | 1.1.1.79 | WP_014329828.1 or WP_014330518.1 or WP_041410253.1 | -